Cardiolipin Biosynthesis CL(a-13:0/i-14:0/i-16:0/i-17:0) (SMP0046089, PW046995)

Organism: Homo sapiens
Category: Disease

Summary:
Cardiolipin (CL) is an important component of the inner mitochondrial membrane where it constitutes about 20% of the total lipid composition. It is essential for the optimal function of numerous enzymes that are involved in mitochondrial energy metabolism. (Wikipedia) Cardiolipin biosynthesis occurs mainly in the mitochondria, but there also exists an alternative synthesis route for CDP-diacylglycerol that takes place in the endoplasmic reticulum. This second route may supplement this pathway. All membrane-localized enzymes are coloured dark green in the image. First, dihydroxyacetone phosphate (or glycerone phosphate) from glycolysis is used by the cytosolic enzyme glycerol-3-phosphate dehydrogenase [NAD(+)] to synthesize sn-glycerol 3-phosphate. Second, the mitochondrial outer membrane enzyme glycerol-3-phosphate acyltransferase esterifies an acyl-group to the sn-1 position of sn-glycerol 3-phosphate to form 1-acyl-sn-glycerol 3-phosphate (lysophosphatidic acid or LPA). Third, the enzyme 1-acyl-sn-glycerol-3-phosphate acyltransferase converts LPA into phosphatidic acid (PA or 1,2-diacyl-sn-glycerol 3-phosphate) by esterifying an acyl-group to the sn-2 position of the glycerol backbone. PA is then transferred to the inner mitochondrial membrane to continue cardiolipin synthesis. Fourth, magnesium-dependent phosphatidate cytidylyltransferase catalyzes the conversion of PA into CDP-diacylglycerol. Fifth, CDP-diacylglycerol--glycerol-3-phosphate 3-phosphatidyltransferase synthesizes phosphatidylglycerophosphate (PGP). Sixth, phosphatidylglycerophosphatase and protein-tyrosine phosphatase dephosphorylates PGP to form phosphatidylglycerol (PG). Last, cardiolipin synthase catalyzes the synthesis of cardiolipin by transferring a phosphatidyl group from a second CDP-diacylglycerol to PG. It requires a divalent metal cation cofactor. Newly synthesized cardiolipins undergo remodeling, a process carried out by the enzyme tafazzin. A mutated tafazzin gene disrupts this post-synthetic remodeling and causes Barth syndrome (BTHS), an X-linked human disease (PMID: 16973164). BTHS patients seem to lack acyl specificity and consequently, many potential cardiolipin species can exist (PMID: 16226238).

Steps:
1. NADH + Dihydroxyacetone phosphate + Hydrogen Ion => NAD + Glycerol 3-phosphate; catalyst: Glycerol-3-phosphate dehydrogenase [NAD(+)], cytoplasmic (GPD1)
2. Anteisotridecanoyl-CoA + Glycerol 3-phosphate => Coenzyme A + LPA(a-13:0/0:0); catalyst: Glycerol-3-phosphate acyltransferase 1, mitochondrial (GPAM)
3. LPA(a-13:0/0:0) + Isotetradecanoyl-CoA => Coenzyme A + PA(a-13:0/i-14:0); catalyst: 1-acyl-sn-glycerol-3-phosphate acyltransferase epsilon (AGPAT5)
4. Cytidine triphosphate + PA(a-13:0/i-14:0) => CDP-DG(a-13:0/i-14:0) + Pyrophosphate; catalyst: Phosphatidate cytidylyltransferase 2 (CDS2); EC 2.7.7.41
5. CDP-DG(a-13:0/i-14:0) + Glycerol 3-phosphate => Cytidine monophosphate + PGP(a-13:0/i-14:0); catalyst: CDP-diacylglycerol--glycerol-3-phosphate 3-phosphatidyltransferase, mitochondrial (PGS1); EC 2.7.8.5
6. Water + PGP(a-13:0/i-14:0) => PG(a-13:0/i-14:0) + Phosphate; catalyst: Phosphatidylglycerophosphatase and protein-tyrosine phosphatase 1 (PTPMT1)
7. PG(a-13:0/i-14:0) + CDP-DG(i-16:0/i-17:0) => Cytidine monophosphate + CL(a-13:0/i-14:0/i-16:0/i-17:0); catalyst: Cardiolipin synthase (CRLS1)

Linked pathways:
Glycolysis via Dihydroxyacetone phosphate

Proteins:
Phosphatidate cytidylyltransferase 2 (CDS2, O95674); Cardiolipin synthase (CRLS1, Q9UJA2); CDP-diacylglycerol--glycerol-3-phosphate 3-phosphatidyltransferase, mitochondrial (PGS1, Q32NB8); Glycerol-3-phosphate acyltransferase 1, mitochondrial (GPAM, Q9HCL2); Glycerol-3-phosphate dehydrogenase [NAD(+)], cytoplasmic (GPD1, P21695); Phosphatidylglycerophosphatase and protein-tyrosine phosphatase 1 (PTPMT1, Q8WUK0); 1-acyl-sn-glycerol-3-phosphate acyltransferase epsilon (AGPAT5, Q9NUQ2)

Metabolites:
Anteisotridecanoyl-CoA; CDP-DG(a-13:0/i-14:0); CDP-DG(i-16:0/i-17:0); CL(a-13:0/i-14:0/i-16:0/i-17:0); Coenzyme A; Cytidine monophosphate; Cytidine triphosphate; Dihydroxyacetone phosphate; Glycerol 3-phosphate; Hydrogen Ion; Isotetradecanoyl-CoA; LPA(a-13:0/0:0); NAD; NADH; PA(a-13:0/i-14:0); PG(a-13:0/i-14:0); PGP(a-13:0/i-14:0); Phosphate; Pyrophosphate; Water

References:
PMID 16678169, PMID 21173190, PMID 22409430, PMID 18238778, PMID 16460752, PMID 24549054, PMID 7772607, PMID 14702039, PMID 17974005